One subsystem of Path2Models BMID000000141651, a genome-scale metabolic model of Wigglesworthia glossinidia endosymbiont of Glossina morsitans morsitans (Yale colony): 18 reactions and 21 genes.
The model assigns no subsystems; reactions are grouped by the KEGG pathway of their KEGG reaction, so a group may be only a fragment of its pathway. Arrows are two-way because the pipeline did not curate directions.

- D-fructofuranose 1,6-bisphosphate(4-) ⇌ D-glyceraldehyde 3-phosphate + glycerone phosphate in the intracellular. D-fructose-1,6-bisphosphate D-glyceraldehyde-3-phosphate-lyase (glycerone-phosphate-forming) (EC 4.1.2.13), encoded by WIGMOR_0468 or MetaCyc_GJU3_469_MONOMER.
- H2O + D-fructofuranose 1,6-bisphosphate(4-) ⇌ beta-D-fructofuranose 6-phosphate(2-) + phosphate in the intracellular. D-Fructose-1,6-bisphosphate 1-phosphohydrolase (EC 3.1.3.11), encoded by WIGMOR_0278 or MetaCyc_GJU3_279_MONOMER.
- H(+) + D-fructofuranose 1,6-bisphosphate(4-) + ADP ⇌ ATP + beta-D-fructofuranose 6-phosphate(2-) in the intracellular. ATP:D-fructose-6-phosphate 1-phosphotransferase (EC 2.7.1.11), encoded by WIGMOR_0278.
- 2-oxoglutarate + O-phospho-L-serine ⇌ 3-phospho-hydroxypyruvate + L-glutamate in the intracellular. 3-Phosphoserine:2-oxoglutarate aminotransferase (EC 2.6.1.52), encoded by WIGMOR_0271 or MetaCyc_GJU3_272_MONOMER.
- H(+) + NADH(2-) + 3-phospho-hydroxypyruvate ⇌ 3-phospho-D-glycerate + NAD(+) in the intracellular. 3-Phospho-D-glycerate:NAD+ 2-oxidoreductase (EC 1.1.1.95), no gene assigned.
- 3-phospho-D-glycerate ⇌ 2-phospho-D-glycerate in the intracellular. 2-Phospho-D-glycerate 2,3-phosphomutase (EC 5.4.2.1, 5.4.2.4), encoded by WIGMOR_0568 or MetaCyc_GJU3_569_MONOMER.
- H2O + phosphoenolpyruvate ⇌ 2-phospho-D-glycerate in the intracellular. 2-phospho-D-glycerate hydro-lyase (phosphoenolpyruvate-forming) (EC 4.2.1.11), encoded by WIGMOR_0414 or MetaCyc_GJU3_415_MONOMER.
- H(+) + NADH(2-) + oxaloacetate ⇌ NAD(+) + (S)-malate in the intracellular. (S)-malate:NAD+ oxidoreductase (EC 1.1.1.299, 1.1.1.37, 1.1.1.38), no gene assigned.
- CoA + acetyl phosphate(2-) ⇌ acetyl-CoA(4-) + phosphate in the intracellular. acetyl-CoA:phosphate acetyltransferase (EC 2.3.1.8), encoded by WIGMOR_0603 or MetaCyc_GJU3_604_MONOMER.
- H(+) + CO(2) + reduced ferredoxin + acetyl-CoA(4-) ⇌ CoA + oxidized ferredoxin + pyruvate in the intracellular. pyruvate:ferredoxin 2-oxidoreductase (CoA-acetylating) (EC 1.2.7.-, 1.2.7.1), encoded by WIGMOR_0447 or WIGMOR_0448 or WIGMOR_0449.
- H2O + pyruvate + ATP ⇌ 2 H(+) + AMP + phosphoenolpyruvate + phosphate in the intracellular. ATP:pyruvate,water phosphotransferase (EC 2.7.9.2), encoded by WIGMOR_0648.
- H(+) + oxaloacetate + phosphate ⇌ CO(2) + H2O + phosphoenolpyruvate in the intracellular. phosphate:oxaloacetate carboxy-lyase (adding phosphate;phosphoenolpyruvate-forming) (EC 4.1.1.31), encoded by WIGMOR_0171.
- acetyl phosphate(2-) + ADP ⇌ acetate + ATP in the intracellular. ATP:acetate phosphotransferase (EC 2.7.2.1, 2.7.2.15), encoded by WIGMOR_0602 or MetaCyc_GJU3_603_MONOMER.
- formaldehyde + glutathione ⇌ S-(hydroxymethyl)glutathione(1-) in the intracellular. S-(hydroxymethyl)glutathione synthase (EC 4.4.1.22), no gene assigned.
- H2O + O-phospho-L-serine ⇌ L-serine + phosphate in the intracellular. O-phospho-L-serine phosphohydrolase (EC 3.1.3.2, 3.1.3.26, 3.1.3.3, 3.1.3.8), no gene assigned.
- (6R)-5,10-methylenetetrahydrofolate + H2O + glycine ⇌ L-serine + (6S)-5,6,7,8-tetrahydrofolate in the intracellular. 5,10-Methylenetetrahydrofolate:glycine hydroxymethyltransferase (EC 2.1.2.1), encoded by WIGMOR_0256 or MetaCyc_GJU3_257_MONOMER.
- H2O + glycine + 5,10-methylenetetrahydromethanopterin(3-) ⇌ L-serine + 5,6,7,8-tetrahydromethanopterin(3-) in the intracellular. 5,10-methylenetetrahydromethanopterin:glycine hydroxymethyltransferase (EC 2.1.2.-, 2.1.2.1), encoded by WIGMOR_0256.
- L-serine + glyoxylate ⇌ glycine + 3-hydroxypyruvate in the intracellular. L-Serine:glyoxylate aminotransferase (EC 2.6.1.45), encoded by WIGMOR_0256.

Subsystem: Methane metabolism